Pathway: Teichoic acid biosynthesis - Lactococcus lactis subsp. lactis IO-1
KEGG pathway lls00552
Organism: Lactococcus lactis subsp. lactis IO-1 (Prokaryotes > Bacteria > Bacilli > Lactococcus)
Derived from the reference map by orthology, which does not show that the pathway is active here.
Class: Metabolism > Glycan biosynthesis and metabolism

Teichoic acids (TAs) are a class of cell surface glycopolymers found in the cell wall of Gram-positive bacteria. They are anionic polymers consisting of glycerol phosphate (GroP) or ribitol phosphate (RboP) repeat units linked by phosphodiester bonds. There are two types of teichoic acids: wall teichoic acid (WTA), which is attached to peptidoglycan by a disaccharide linkage unit, and lipoteichoic acid (LTA), which is attached to the plasma membrane by the Glc-DAG anchor. The repat units of both WTA and LTA may further be modified by glycosyl residues and/or D-alanine esters, generating structural variations.

Reactions:
* CDP-choline + (FucNAc4N)1 (GalNAc)2 (Glc)1 (Rib-ol)1 (P)1 (PP-Und)1 => (Cho)1 (FucNAc4N)1 (GalNAc)2 (Glc)1 (Rib-ol)1 (P)2 (PP-Und)1. CDP-choline + G13199 <=> CMP + G13200 (R12821, EC 2.7.8.-). Catalysed by lipopolysaccharide cholinephosphotransferase: ycbG (lilo_0174).
* di-trans,poly-cis-Undecaprenyl diphosphate => di-trans,poly-cis-Undecaprenyl phosphate. di-trans,poly-cis-Undecaprenyl diphosphate + H2O <=> di-trans,poly-cis-Undecaprenyl phosphate + Orthophosphate (R05627, EC 3.6.1.27). Catalysed by undecaprenyl-diphosphatase: bacA (lilo_2163).
* D-Alanine + (DAG)1 (Glc)2 (GlcNAc)1 (Gro)2 (*)1 (P)2 => (Ala)1 (DAG)1 (Glc)2 (GlcNAc)1 (Gro)2 (*)1 (P)2. ATP + D-Alanine + G13185 <=> AMP + Diphosphate + G13186 (R12812, EC 6.1.1.13). Catalysed by D-alanine--poly(phosphoribitol) ligase subunit 1: dltA (lilo_1199); membrane protein involved in D-alanine export: dltB (lilo_1198); D-alanine transfer protein: dltD (lilo_1196); D-alanine--poly(phosphoribitol) ligase subunit 2: dltC (lilo_1197).
* D-Alanine + (DAG)1 (Gal)2 (Glc)1 (Gro)2 (*)1 (P)2 => (Ala)1 (DAG)1 (Gal)2 (Glc)1 (Gro)2 (*)1 (P)2. ATP + D-Alanine + G13192 <=> AMP + Diphosphate + G13193 (R12904, EC 6.1.1.13). Catalysed by D-alanine--poly(phosphoribitol) ligase subunit 1: dltA; membrane protein involved in D-alanine export: dltB; D-alanine transfer protein: dltD; D-alanine--poly(phosphoribitol) ligase subunit 2: dltC.
* UDP-N-acetyl-D-glucosamine + di-trans,poly-cis-Undecaprenyl phosphate => N-Acetyl-alpha-D-glucosaminyl-diphospho-ditrans,octacis-undecaprenol. UDP-N-acetyl-D-glucosamine + di-trans,poly-cis-Undecaprenyl phosphate <=> N-Acetyl-alpha-D-glucosaminyl-diphospho-ditrans,octacis-undecaprenol + UMP (R12859, EC 2.7.8.33). Catalysed by UDP-GlcNAc:undecaprenyl-phosphate/decaprenyl-phosphate GlcNAc-1-phosphate transferase: ysfC (lilo_1777).
* CDP-glycerol + 4-O-[(2R)-1-Glycerophospho]-N-acetyl-beta-D-mannosaminyl-(1->4)-N-acetyl-alpha-D-glucosaminyl-diphospho-ditrans,octacis-undecaprenol => PolyGroP-WTA. n CDP-glycerol + 4-O-[(2R)-1-Glycerophospho]-N-acetyl-beta-D-mannosaminyl-(1->4)-N-acetyl-alpha-D-glucosaminyl-diphospho-ditrans,octacis-undecaprenol <=> n CMP + PolyGroP-WTA (R12861, EC 2.7.8.12). Catalysed by CDP-glycerol glycerophosphotransferase: tagF (lilo_0875).
* PolyGroP-WTA + UDP-D-glucose => alpha-Glycosylated WTA. n UDP-D-glucose + PolyGroP-WTA <=> n UDP + alpha-Glycosylated WTA (R12862, EC 2.4.1.52). Catalysed by poly(glycerol-phosphate) alpha-glucosyltransferase: yohH (lilo_1372), yohJ (lilo_1373).
* D-Alanine + alpha-Glycosylated WTA => (Ala)1 (Glc)1 (GlcNAc)1 (Gro)2 (ManNAc)1 (*)1 (P)2 (PP-Und)1. ATP + D-Alanine + alpha-Glycosylated WTA <=> AMP + Diphosphate + G13180 (R12863, EC 6.1.1.13). Catalysed by D-alanine--poly(phosphoribitol) ligase subunit 1: dltA; membrane protein involved in D-alanine export: dltB; D-alanine transfer protein: dltD; D-alanine--poly(phosphoribitol) ligase subunit 2: dltC.
* D-Alanine + beta-Glycosylated WTA => (Ala)1 (Glc)1 (GlcNAc)1 (Gro)1 (ManNAc)1 (Rib-ol)2 (*)1 (P)3 (PP-Und)1. ATP + D-Alanine + beta-Glycosylated WTA <=> AMP + Diphosphate + G13171 (R12867, EC 6.1.1.13). Catalysed by D-alanine--poly(phosphoribitol) ligase subunit 1: dltA; membrane protein involved in D-alanine export: dltB; D-alanine transfer protein: dltD; D-alanine--poly(phosphoribitol) ligase subunit 2: dltC.
* D-Alanine + alpha-O-GlcNAcylated WTA => (Ala)1 (GlcNAc)2 (Gro)2 (ManNAc)1 (Rib-ol)1 (*)1 (P)3 (PP-Und)1. ATP + D-Alanine + alpha-O-GlcNAcylated WTA <=> AMP + Diphosphate + G13175 (R12871, EC 6.1.1.13). Catalysed by D-alanine--poly(phosphoribitol) ligase subunit 1: dltA; membrane protein involved in D-alanine export: dltB; D-alanine transfer protein: dltD; D-alanine--poly(phosphoribitol) ligase subunit 2: dltC.
* D-Alanine + beta-O-GlcNAcylated WTA => (Ala)1 (GlcNAc)2 (Gro)2 (ManNAc)1 (Rib-ol)1 (*)1 (P)3 (PP-Und)1. ATP + D-Alanine + beta-O-GlcNAcylated WTA <=> AMP + Diphosphate + G13177 (R12873, EC 6.1.1.13). Catalysed by D-alanine--poly(phosphoribitol) ligase subunit 1: dltA; membrane protein involved in D-alanine export: dltB; D-alanine transfer protein: dltD; D-alanine--poly(phosphoribitol) ligase subunit 2: dltC.
* D-Alanine + (GlcNAc)2 (Gro)2 (ManNAc)1 (Rib-ol)1 (*)1 (P)3 (PP-Und)1 => (Ala)1 (GlcNAc)2 (Gro)2 (ManNAc)1 (Rib-ol)1 (*)1 (P)3 (PP-Und)1. ATP + D-Alanine + G13178 <=> AMP + Diphosphate + G13179 (R12875, EC 6.1.1.13). Catalysed by D-alanine--poly(phosphoribitol) ligase subunit 1: dltA; membrane protein involved in D-alanine export: dltB; D-alanine transfer protein: dltD; D-alanine--poly(phosphoribitol) ligase subunit 2: dltC.
* Phosphatidylglycerol + Glc2-DAG => GroP-Glc2DAG. Phosphatidylglycerol + Glc2-DAG <=> 1,2-Diacyl-sn-glycerol + GroP-Glc2DAG (R12900, EC 2.7.8.20). Catalysed by lipoteichoic acid synthase: yibC (lilo_0743).
* Phosphatidylglycerol + GroP-Glc2DAG => Polyglycerolphosphate lipoteichoic acid. n Phosphatidylglycerol + GroP-Glc2DAG <=> n 1,2-Diacyl-sn-glycerol + Polyglycerolphosphate lipoteichoic acid (R12901). Catalysed by lipoteichoic acid synthase: yibC.
* UDP-D-glucose + 1,2-Diacyl-sn-glycerol => alpha-Glc-DAG. UDP-D-glucose + 1,2-Diacyl-sn-glycerol <=> UDP + alpha-Glc-DAG (R12902, EC 2.4.1.337). Catalysed by 1,2-diacylglycerol 3-alpha-glucosyltransferase: ywaG (lilo_2118).
* Phosphatidylglycerol + GroP-Gal-Glc-DAG => Polyglycerolphosphate lipoteichoic acid. n Phosphatidylglycerol + GroP-Gal-Glc-DAG <=> n 1,2-Diacyl-sn-glycerol + Polyglycerolphosphate lipoteichoic acid (R12813). Catalysed by lipoteichoic acid synthase: yibC.

Other genes on the map:
* yjaJ (lilo_0836): transcription regulator [K01005; EC 2.7.8.-]
* yeeG (lilo_0400): transcription regulator [K01005; EC 2.7.8.-]
* yrfE (lilo_1678): transcription regulator [K01005; EC 2.7.8.-]

Compounds on the reference map, across all species:
UDP-N-acetyl-alpha-D-glucosamine; Choline; D-Alanine; CDP-choline; Phosphatidylglycerol; CDP-glycerol; Choline phosphate; 1,2-Diacyl-sn-glycerol; CDP-ribitol; di-trans,poly-cis-Undecaprenyl diphosphate; UDP-2-acetamido-4-dehydro-2,6-dideoxyglucose; di-trans,poly-cis-Undecaprenyl phosphate; N-Acetyl-beta-D-mannosaminyl-(1->4)-N-acetyl-alpha-D-glucosaminyl-diphospho-ditrans,octacis-undecaprenol; UDP-D-glucose; UDP-D-galactose; UDP-N-acetyl-D-glucosamine; UDP-N-acetyl-D-galactosamine; UDP-N-acetyl-D-mannosamine; beta-GlcNAc-P-undecaprenol; N-Acetyl-alpha-D-glucosaminyl-diphospho-ditrans,octacis-undecaprenol; 4-O-[(2R)-1-Glycerophospho]-N-acetyl-beta-D-mannosaminyl-(1->4)-N-acetyl-alpha-D-glucosaminyl-diphospho-ditrans,octacis-undecaprenol; PolyGroP-WTA; alpha-Glycosylated WTA; Und-PP-GlcNAc-ManNAc-GroP-RboP; PolyRboP-WTA; beta-Glycosylated WTA; (Ala)1 (Glc)1 (GlcNAc)1 (Gro)1 (ManNAc)1 (Rib-ol)2 (*)1 (P)3 (PP-Und)1; (GlcNAc)1 (Gro)2 (ManNAc)1 (P)2 (PP-Und)1; (GlcNAc)1 (Gro)2 (ManNAc)1 (Rib-ol)1 (*)1 (P)3 (PP-Und)1; alpha-O-GlcNAcylated WTA; (Ala)1 (GlcNAc)2 (Gro)2 (ManNAc)1 (Rib-ol)1 (*)1 (P)3 (PP-Und)1; beta-O-GlcNAcylated WTA; (Ala)1 (GlcNAc)2 (Gro)2 (ManNAc)1 (Rib-ol)1 (*)1 (P)3 (PP-Und)1; (GlcNAc)2 (Gro)2 (ManNAc)1 (Rib-ol)1 (*)1 (P)3 (PP-Und)1; (Ala)1 (GlcNAc)2 (Gro)2 (ManNAc)1 (Rib-ol)1 (*)1 (P)3 (PP-Und)1; (Ala)1 (Glc)1 (GlcNAc)1 (Gro)2 (ManNAc)1 (*)1 (P)2 (PP-Und)1; beta-Glc-DAG; Glc2-DAG; GroP-Glc2DAG; Polyglycerolphosphate lipoteichoic acid; (DAG)1 (Glc)2 (GlcNAc)1 (Gro)2 (*)1 (P)2; (Ala)1 (DAG)1 (Glc)2 (GlcNAc)1 (Gro)2 (*)1 (P)2; alpha-Glc-DAG; GalGlc-DAG; GroP-Gal-Glc-DAG; Polyglycerolphosphate lipoteichoic acid; Und-P-Gal; (DAG)1 (Gal)2 (Glc)1 (Gro)2 (*)1 (P)2; (Ala)1 (DAG)1 (Gal)2 (Glc)1 (Gro)2 (*)1 (P)2; UDP-AATGal; (FucNAc4N)1 (PP-Und)1; (FucNAc4N)1 (Glc)1 (PP-Und)1; (FucNAc4N)1 (Glc)1 (Rib-ol)1 (P)1 (PP-Und)1; (FucNAc4N)1 (GalNAc)1 (Glc)1 (Rib-ol)1 (P)1 (PP-Und)1; (FucNAc4N)1 (GalNAc)2 (Glc)1 (Rib-ol)1 (P)1 (PP-Und)1; (Cho)1 (FucNAc4N)1 (GalNAc)2 (Glc)1 (Rib-ol)1 (P)2 (PP-Und)1; (Cho)2 (FucNAc4N)1 (GalNAc)2 (Glc)1 (Rib-ol)1 (P)3 (PP-Und)1; (Cho)4 (FucNAc4N)2 (GalNAc)4 (Glc)2 (Rib-ol)2 (*)1 (P)6 (PP-Und)1; (Cho)4 (DAG)1 (FucNAc4N)2 (GalNAc)4 (Glc)3 (Rib-ol)2 (*)1 (P)6

Related pathways:
* Glycerolipid metabolism; Terpenoid backbone biosynthesis
